1359162.3 (emmamglass/Bacterial_Pathogens_GENRE_Database): Benzoate degradation
Organism: Anaplasma phagocytophilum str. Webster
3 reactions and 4 genes.
The model file names no subsystems; reactions are grouped by the subsystem or pathway that their identifiers have in BiGG, VMH, KEGG or MetaCyc, so a group may be only a fragment of its pathway.
Gene identifiers with a prefix, such as nae:BHE16_09080, appear to be sequence matches in KEGG and can belong to other species.

- 2-Hydroxymuconic semialdehyde + H2O => Formate + H+ + Oxopent-4-enoate in the cytosol. 2-Hydroxymuconate-Semialdehyde Formylhydrolase (EC 3.7.1.9), encoded by nae:BHE16_09080 or psyy:DLE54_00385.
- 3-Hydroxypimelyl-CoA + NAD <=> 3-Ketopimelyl-CoA + NADH + H+ in the cytosol. 3-hydroxypimeloyl-CoA:NAD+ oxidoreductase (EC 1.1.1.259), encoded by amw:U370_02815.
- Protocatechuate + O2 => 3-Carboxy-cis,cis-muconate + 2 H+ in the cytosol. Protocatechuate:oxygen 3,4-oxidoreductase (decyclizing) (EC 1.13.11.3), encoded by apy:YYU_01125.

Genes: nae:BHE16_09080, psyy:DLE54_00385, amw:U370_02815, apy:YYU_01125